lipid IVA biosynthesis (P. gingivalis) in an organism or community that the file does not name
Subsystem of GCA_900637515.1 (dienerlab/2026_strain_course), a genome-scale metabolic model of an organism or community that the file does not name. It holds 3 reactions and 3 genes.

reaction | equation | compartment | EC | gene rule | PMID
rxn03146_c0: UDP-3-O-[(3R)-3-hydroxymyristoyl]-N-acetylglucosamine amidohydrolase | H2O + UDP-3-O-(beta-hydroxymyristoyl)-N-acetylglucosamine <=> Acetate + UDP-3-O-(beta-hydroxymyristoyl)-D-glucosamine | cytosol | 3.5.1.108 | LR134375_1_1356 | -
rxn03159_c0: UDP-2,3-bis(3-hydroxytetradecanoyl)glucosamine:2,3-bis-(3-hydroxytetradecanoyl)-alpha-D-glucosaminyl-1-phosphate 2,3-bis(3-hydroxytetradecanoyl)-glucosaminyltransferase | UDP-2,3-bis(3-hydroxytetradecanoyl)glucosamine + Lipid X <=> UDP + Lipid A disaccharide | cytosol | 2.4.1.182 | LR134375_1_1352 | -
rxn03181_c0: ATP:2,3,2',3'-tetrakis(3-hydroxytetradecanoyl)-D-glucosaminyl-beta-D-1,6-glucosaminyl-alpha-phosphate 4-O'-phosphotransferase | ATP + Lipid A disaccharide => H+ + ADP + Lipid IV(A) | cytosol | 2.7.1.130 | LR134375_1_1349 | -

Genes: LR134375_1_1356, LR134375_1_1352, LR134375_1_1349